One subsystem of KBase model GCF_000014785.1, a genome-scale metabolic model of Alkalilimnicola ehrlichii MLHE-1: 5 reactions and 4 genes.
The model file names no subsystems; reactions are grouped by the subsystem or pathway that their identifiers have in BiGG, VMH, KEGG or MetaCyc, so a group may be only a fragment of its pathway.

- ATP + Glucose-1-phosphate <-> PPi + ADPglucose in the cytosol. ATP:alpha-D-glucose-1-phosphate adenylyltransferase (EC 2.7.7.27), encoded by MLG_RS03380 and MLG_RS04925. KEGG R00948.
- H2O + Trehalose 6-phosphate -> Phosphate + TRHL in the cytosol. Trehalose-6-phosphate phosphohydrolase (EC 3.1.3.12), encoded by MLG_RS00035. KEGG R06228.
- Maltose + Amylotriose <-> D-Glucose + Maltotetraose in the cytosol. Amylomaltase (maltotriose) (EC 2.4.1.25, 2.4.1.8, 3.2.1.20), encoded by MLG_RS04935.
- Maltose + Maltotetraose <-> D-Glucose + Maltopentaose in the cytosol. Amylomaltase (maltotetraose) (EC 2.4.1.25, 2.4.1.8, 3.2.1.20), encoded by MLG_RS04935.
- Maltose + Maltopentaose <-> D-Glucose + Maltohexaose in the cytosol. Amylomaltase (maltopentaose) (EC 2.4.1.25, 2.4.1.8, 3.2.1.20), encoded by MLG_RS04935.

Subsystem: Starch and sucrose metabolism